Generated from BioCyc Pathway/Genome Database (SMRUCC/GCModeller): PWY-5084, PWY-5690, TCA, TCA-GLYOX-BYPASS, GLYCOLYSIS-TCA-GLYOX-BYPASS
Organism: an organism or community that the file does not name
3 reactions and 4 genes.

1. 2OXOGLUTDECARB-RXN, EC 1.2.4.2
   2-oxoglutarate + a [2-oxoglutarate dehydrogenase E2 protein] N6-lipoyl-L-lysine + H+ -> a [2-oxoglutarate dehydrogenase E2 protein] N6-S-succinyldihydrolipoyl-L-lysine + CO2  (CCO-CYTOSOL)
   Genes: (XC_2749) or (XC_3689)

2. dihydrolipoamide S-succinyltransferase, EC 2.3.1.61
   CoA + a [2-oxoglutarate dehydrogenase E2 protein] N6-S-succinyldihydrolipoyl-L-lysine -> succinyl-CoA + a [2-oxoglutarate dehydrogenase E2 protein] N6-dihydrolipoyl-L-lysine  (CCO-CYTOSOL)
   Genes: (XC_2750) or (XC_3689)

3. RXN-7716, EC 1.8.1.4
   a [2-oxoglutarate dehydrogenase E2 protein] N6-dihydrolipoyl-L-lysine + NAD+ -> a [2-oxoglutarate dehydrogenase E2 protein] N6-lipoyl-L-lysine + NADH + H+  (CCO-CYTOSOL)
   Genes: (XC_2751) or (XC_3689)